A KEGG organism pathway
Organism: Candidate division SR1 bacterium Aalborg_AAW-1 (Prokaryotes > Bacteria > Bacteria incertae sedis > unclassified Absconditabacteria)
Derived from the reference map by orthology, which does not show that the pathway is active here.
Only part of this genome's gene assignments is listed here.

Genes:
* rplA (XF24_00098): large subunit ribosomal protein L1 [K02863]
* rplJ (XF24_00365): large subunit ribosomal protein L10 [K02864]
* rplK (XF24_00099): large subunit ribosomal protein L11 [K02867]
* rplN (XF24_00517): large subunit ribosomal protein L14 [K02874]
* rplO (XF24_00525): large subunit ribosomal protein L15 [K02876]
* rplP (XF24_00514): large subunit ribosomal protein L16 [K02878]
* rplR (XF24_00523): large subunit ribosomal protein L18 [K02881]
* rplT (XF24_00443): large subunit ribosomal protein L20 [K02887]
* rplU (XF24_00446): large subunit ribosomal protein L21 [K02888]
* rplV (XF24_00512): large subunit ribosomal protein L22 [K02890]
* rplW (XF24_00509): large subunit ribosomal protein L23 [K02892]
* rplX (XF24_00518): large subunit ribosomal protein L24 [K02895]
* rplY (XF24_00385): large subunit ribosomal protein L25 [K02897]
* rpmA (XF24_00407): large subunit ribosomal protein L27 [K02899]
* rpmB (XF24_00384): large subunit ribosomal protein L28 [K02902]
* rpmC (XF24_00515): large subunit ribosomal protein L29 [K02904]
* rplC (XF24_00507): large subunit ribosomal protein L3 [K02906]
* XF24_00644: 50S ribosomal protein L31 [K02909]
* rpmF (XF24_00408): large subunit ribosomal protein L32 [K02911]
* rpmI (XF24_00442): large subunit ribosomal protein L35 [K02916]
* rplD (XF24_00508): large subunit ribosomal protein L4 [K02926]
* rplE (XF24_00519): large subunit ribosomal protein L5 [K02931]
* rplL (XF24_00364): large subunit ribosomal protein L7/L12 [K02935]
* rplI (XF24_00618): large subunit ribosomal protein L9 [K02939]
* rpsK (XF24_00450): small subunit ribosomal protein S11 [K02948]
* rpsL (XF24_00390): small subunit ribosomal protein S12 [K02950]
* rpsM (XF24_00449): small subunit ribosomal protein S13 [K02952]
* rpsN1 (XF24_00520): small subunit ribosomal protein S14 [K02954]
* rpsO (XF24_00174): small subunit ribosomal protein S15 [K02956]
* rpsP (XF24_00259): small subunit ribosomal protein S16 [K02959]
* rpsQ (XF24_00516): small subunit ribosomal protein S17 [K02961]
* XF24_00359: 30S ribosomal protein S18 [K02963]
* rpsS (XF24_00511): small subunit ribosomal protein S19 [K02965]
* rpsB (XF24_00363): small subunit ribosomal protein S2 [K02967]
* rpsC (XF24_00513): small subunit ribosomal protein S3 [K02982]
* rpsD (XF24_00451): small subunit ribosomal protein S4 [K02986]
* rpsE (XF24_00524): small subunit ribosomal protein S5 [K02988]
* rpsG (XF24_00389): small subunit ribosomal protein S7 [K02992]
* rpsH (XF24_00521): small subunit ribosomal protein S8 [K02994]
* rpsI (XF24_00455): small subunit ribosomal protein S9 [K02996]

Name of this pathway: Ribosome - Candidate division SR1 bacterium Aalborg_AAW-1
KEGG pathway srg03010
Class: Genetic Information Processing > Translation
